DP (cumbof/muODE): adenosine ribonucleotides de novo biosynthesis
Organism: an organism or community that the file does not name
5 reactions and 3 genes.

1. ATP:AMP phosphotransferase (rxn00097_c0), EC 2.7.4.3
   H+ + ATP + AMP <=> 2 ADP  (cytosol)
   Genes: DS996356_1_74
   KEGG R00127; MetaNetX MNXR95450

2. IMP:L-aspartate ligase (GDP-forming) (rxn00838_c0), EC 6.3.4.4
   GTP + L-Aspartate + IMP => Phosphate + 2 H+ + GDP + Adenylosuccinate  (cytosol)
   Genes: DS996359_1_282
   KEGG R01135; MetaNetX MNXR95495

3. N6-(1,2-dicarboxyethyl)AMP AMP-lyase (fumarate-forming) (rxn00800_c0), EC 4.3.2.2
   Adenylosuccinate <=> AMP + Fumarate  (cytosol)
   Genes: DS996359_1_230
   KEGG R01083; MetaNetX MNXR95493

4. 1-(5'-Phosphoribosyl)-5-amino-4-(N-succinocarboxamide)-imidazole AMP-lyase (rxn03136_c0), EC 4.3.2.2
   SAICAR <=> H+ + Fumarate + AICAR  (cytosol)
   Genes: DS996359_1_230
   MetaNetX MNXR95494

5. ATP:dAMP phosphotransferase (rxn01127_c0), EC 2.7.4.3
   H+ + ATP + dAMP <=> ADP + dADP  (cytosol)
   Genes: DS996356_1_74
   KEGG R01547; MetaNetX MNXR96117